Thiamine metabolism in Saccharomyces cerevisiae S288C
Subsystem of Model Exported from COBRA Toolbox (hongzhonglu/yeast_GEM_multi_omics_analysis), a genome-scale metabolic model of Saccharomyces cerevisiae S288C. It holds 9 reactions and 6 genes.

reaction | equation | compartment | EC | gene rule | PMID
4-amino-5-hydroxymethyl-2-methylpyrimidine synthetase | 5'-phosphoribosyl-5-aminoimidazole → 4-amino-5-hydroxymethyl-2-methylpyrimidine + glycolaldehyde + H+ + phosphate | cytoplasm | - | THI5 | -
hydroxymethylpyrimidine kinase (ATP) | 4-amino-5-hydroxymethyl-2-methylpyrimidine + ATP → 4-amino-2-methyl-5-phosphomethylpyrimidine + ADP + H+ | cytoplasm | - | THI20 or THI21 or THI22 | -
phosphomethylpyrimidine kinase | 4-amino-2-methyl-5-phosphomethylpyrimidine + ATP → 4-amino-2-methyl-5-diphosphomethylpyrimidine + ADP | cytoplasm | - | THI20 or THI21 or THI22 | -
thiamine-phosphate diphosphorylase | 4-amino-2-methyl-5-diphosphomethylpyrimidine + 4-methyl-5-(2-phosphonooxyethyl)thiazole + H+ → diphosphate + TMP | cytoplasm | - | THI6 | -
thiamine-phosphate kinase | ATP + TMP → ADP + TDP | cytoplasm | - | - | -
thiaminase | H2O + thiamine → 4-amino-5-hydroxymethyl-2-methylpyrimidine + 5-(2-hydroxyethyl)-4-methylthiazole + H+ | cytoplasm | - | - | -
thiazole phosphate synthesis (ribose 5-phosphate) | H+ + L-cysteine + L-glycine + O-acetyl-L-homoserine + ribose-5-phosphate → 4-methyl-5-(2-phosphonooxyethyl)thiazole + acetate + ammonium + CO2 + gamma-aminobutyrate + 3 H2O + pyruvate | cytoplasm | - | - | -
thiazole phosphate synthesis (xylulose 5-phosphate) | D-xylulose 5-phosphate + H+ + L-cysteine + L-glycine + O-acetyl-L-homoserine → 4-methyl-5-(2-phosphonooxyethyl)thiazole + acetate + ammonium + CO2 + gamma-aminobutyrate + 3 H2O + pyruvate | cytoplasm | - | - | -
L-cysteine:sulfur-acceptor sulfurtransferase | (sulfur carrier)-H + L-cysteine ⇌ L-alanine + (sulfur carrier)-SH | cytoplasm | - | NFS1 | -

Genes: THI20, THI21, THI22, THI6, THI5, NFS1